Cecum.out.p_ctg.gfa.seq.fa.len.circular.fa.045 (ParkinsonLab/ChickenGIT_modeling): NAD phosphorylation and dephosphorylation
Organism: an organism or community that the file does not name
5 reactions and 1 gene.

1. Glycerone phosphate phosphohydrolase (alkaline optimum) (rxn00743_c0), EC 3.1.3.2
   H2O + Glycerone-phosphate -> Phosphate + Glycerone  (cytosol)
   Genes: Cecum_out_p_ctg_gfa_seq_fa_len_circular__1167355_1166048

2. thiamin monophosphate phosphohydrolase (rxn01539_c0), EC 3.1.3.2
   H2O + Thiamine phosphate -> Phosphate + Thiamin  (cytosol)
   Genes: Cecum_out_p_ctg_gfa_seq_fa_len_circular__1167355_1166048

3. 4-Nitrophenyl phosphate phosphohydrolase (rxn02166_c0), EC 3.1.3.2
   H2O + 4-Nitrophenyl phosphate -> Phosphate + PNP  (cytosol)
   Genes: Cecum_out_p_ctg_gfa_seq_fa_len_circular__1167355_1166048

4. 2-Amino-4-hydroxy-6-(erythro-1,2,3-trihydroxypropyl) dihydropteridine triphosphate phosphohydrolase (alkaline optimum) (rxn03167_c0), EC 3.1.3.2, 3.1.3.1
   3 H2O + 7,8-Dihydroneopterin 3'-triphosphate -> 3 Phosphate + 2 H+ + Dihydroneopterin  (cytosol)
   Genes: Cecum_out_p_ctg_gfa_seq_fa_len_circular__1167355_1166048

5. alkaline phosphatase (rxn25123_c0), EC 3.1.3.2, 3.1.3.1
   H2O + ethylphosphate -> Phosphate + Ethanol  (cytosol)
   Genes: Cecum_out_p_ctg_gfa_seq_fa_len_circular__1167355_1166048